Ruminococcus flavefaciens_17 (ewi-byte/CowmunityModel): genome-scale metabolic model of Ruminococcus flavefaciens 17
File R. flavefaciens.xml in the GitHub repository ewi-byte/CowmunityModel.

The model has 1089 reactions, 1269 metabolites and 461 genes. Metabolites by compartment: cytosol_0 1061, extracellular_0 208.
The model file names no subsystems; reactions are grouped by the subsystem or pathway that their identifiers have in BiGG, VMH, KEGG or MetaCyc, so a group may be only a fragment of its pathway.

Subsystems (reactions, genes):
- Reactions with no subsystem: 308, 189
- Transport: 109, 29
- Exchange and demand reactions: 101, 0
- Purine metabolism: 39, 25
- Pyrimidine metabolism: 35, 34
- Porphyrin and chlorophyll metabolism: 21, 9
- Fatty acid biosynthesis: 19, 11
- Cysteine and methionine metabolism: 18, 18
- Arginine and proline metabolism: 18, 14
- Lipopolysaccharide biosynthesis: 16, 1
- Alanine, aspartate and glutamate metabolism: 15, 27
- Glycine, serine and threonine metabolism: 15, 15
- Nicotinate and nicotinamide metabolism: 14, 14
- Phenylalanine, tyrosine and tryptophan biosynthesis: 14, 14
- Glycolysis / Gluconeogenesis: 11, 10
- Amino sugar and nucleotide sugar metabolism: 11, 13
- Histidine metabolism: 11, 12
- Fructose and mannose metabolism: 11, 10
- One carbon pool by folate: 11, 7
- Starch and sucrose metabolism: 10, 10
- Ubiquinone and other terpenoid-quinone biosynthesis: 10, 4
- Pentose and glucuronate interconversions: 9, 6
- Pantothenate and CoA biosynthesis: 9, 7
- Vitamin B6 metabolism: 9, 6
- Pyruvate metabolism: 9, 10
- Propanoate metabolism: 9, 10
- Terpenoid backbone biosynthesis: 9, 6
- Riboflavin metabolism: 8, 5
- Citrate cycle (TCA cycle): 7, 6
- Lysine biosynthesis: 7, 7
- Peptidoglycan biosynthesis: 7, 7
- Glycerophospholipid metabolism: 6, 6
- Methane metabolism: 6, 10
- Folate biosynthesis: 6, 4
- Valine, leucine and isoleucine biosynthesis: 6, 2
- Anthocyanin biosynthesis: 6, 2
- Galactose metabolism: 5, 9
- Thiamine metabolism: 5, 6
- Ascorbate and aldarate metabolism: 5, 7
- Pentose phosphate pathway: 5, 7
- Naphthalene degradation: 5, 1
- Nitrogen metabolism: 4, 2
- beta-Alanine metabolism: 4, 4
- Phenylalanine metabolism: 4, 3
- Valine, leucine and isoleucine degradation: 4, 1
- Glyoxylate and dicarboxylate metabolism: 4, 4
- Streptomycin biosynthesis: 4, 3
- Atrazine degradation: 4, 3
- Taurine and hypotaurine metabolism: 3, 3
- Glutathione metabolism: 3, 4
- D-Glutamine and D-glutamate metabolism: 3, 3
- Lysine degradation: 3, 2
- Butanoate metabolism: 3, 4
- Retinol metabolism: 3, 1
- Sphingolipid metabolism: 3, 5
- Benzoate degradation: 3, 2
- Xylene degradation: 3, 2
- Polycyclic aromatic hydrocarbon degradation: 3, 2
- Limonene and pinene degradation: 3, 2
- Geraniol degradation: 3, 1
- Drug metabolism - other enzymes: 3, 4
- D-Alanine metabolism: 2, 1
- Carbon fixation in photosynthetic organisms: 2, 4
- Aminobenzoate degradation: 2, 2
- Steroid biosynthesis: 2, 0
- Biotin metabolism: 2, 2
- Inositol phosphate metabolism: 2, 2
- Tryptophan metabolism: 2, 1
- long-chain fatty acid activation: 2, 2
- Glycosphingolipid biosynthesis - ganglio series: 2, 3
- Ether lipid metabolism: 2, 2
- Zeatin biosynthesis: 2, 1
- superpathway of chorismate metabolism: 2, 0
- Lipid A-core biosynthesis (E. coli K-12): 2, 0
- (aminomethyl)phosphonate degradation: 1, 1
- fructan biosynthesis: 1, 2
- 2'-deoxymugineic acid phytosiderophore biosynthesis: 1, 3
- Fatty Acid Degradation: 1, 0
- trehalose biosynthesis I: 1, 0
- pyruvate fermentation to opines: 1, 1
- succinoglycan biosynthesis: 1, 2
- L-leucine degradation I: 1, 0
- sedoheptulose bisphosphate bypass: 1, 3
- superpathway of purines degradation in plants: 1, 1
- Caprolactam degradation: 1, 2
- Biosynthesis of siderophore group nonribosomal peptides: 1, 1
- L-cysteine degradation III: 1, 1
- L-isoleucine degradation I: 1, 0
- superpathway of phospholipid biosynthesis II (plants): 1, 1
- Indole alkaloid biosynthesis: 1, 1
- Phosphonate and phosphinate metabolism: 1, 1
- Flavone and flavonol biosynthesis: 1, 1
- lactose degradation II: 1, 2
- Phenylpropanoid biosynthesis: 1, 1
- Dioxin degradation: 1, 1
- Ethylbenzene degradation: 1, 1
- Clavulanic acid biosynthesis: 1, 2
- rubber biosynthesis: 1, 1
- superpathway of ergosterol biosynthesis I: 1, 0
- L-lysine biosynthesis V: 1, 1
- ophiobolin F biosynthesis: 1, 1
- S-adenosyl-L-methionine cycle I: 1, 2
- DDT degradation: 1, 1
- Penicillin and cephalosporin biosynthesis: 1, 1
- Monoterpenoid biosynthesis: 1, 1
- Cyanoamino acid metabolism: 1, 1
- mixed acid fermentation: 1, 0
- superpathway of methylglyoxal degradation: 1, 1
- citrate lyase activation: 1, 1
- ATP biosynthesis: 1, 2
- sophoraflavanone G biosynthesis: 1, 1
- Polyketide sugar unit biosynthesis: 1, 1
- Sesquiterpenoid and triterpenoid biosynthesis: 1, 1
- D-galactose degradation I (Leloir pathway): 1, 0
- hydrogen oxidation II (aerobic, NAD): 1, 0

Biomass reaction biomass: 35.5403 H2O + 0.200831 L-Aspartate + 0.003096 S-Adenosyl-L-methionine + 0.127801 L-Methionine + 0.179456 L-Serine + 0.003096 CoA + 40.1102 ATP + 0.285438 L-Lysine + 0.003096 ACP + 0.003096 NAD + DNA replication + 0.50987 Glycine + 0.084104 CTP + 0.076146 L-Cysteine + 0.219088 L-Glutamate + 0.003096 10-Formyltetrahydrofolate + 0.010648 Phosphatidylglycerol dioctadecanoyl + 0.010648 Stearoylcardiolipin (B. subtilis) + 0.014387 dCTP + 0.003096 Putrescine + 0.003096 NADP + 0.003096 5-Methyltetrahydrofolate + 0.154519 L-Phenylalanine + 0.184355 L-Proline + 0.219088 L-Glutamine + 0.200831 L-Asparagine + 0.135407 GTP + 0.427934 L-Alanine + 0.010648 Diisoheptadecanoylphosphatidylglycerol + 0.010648 Isoheptadecanoylcardiolipin (B. subtilis) + 0.010648 Dianteisoheptadecanoylphosphatidylglycerol + 0.010648 Anteisoheptadecanoylcardiolipin (B. subtilis) + 0.010648 phosphatidylethanolamine dioctadecanoyl + 0.003096 Cu2+ + 0.003096 Tetrahydrofolate + 0.246697 L-Arginine + 0.003096 Riboflavin + 0.375389 L-Leucine + 0.017656 TTP + 0.003096 Ubiquinone-8 + 0.014387 dGTP + 0.003096 Fe2+ + 0.120677 L-Tyrosine + 0.241799 L-Isoleucine + 0.003096 Zn2+ + 0.017656 dATP + 0.211073 L-Threonine + RNA transcription + Protein biosynthesis + 0.047202 L-Tryptophan + 0.079264 L-Histidine + 0.090832 UTP + 0.003096 Mg + 0.003096 Co2+ + 0.003096 Pyridoxal phosphate + 0.003096 Menaquinone 8 + 0.003096 TPP + 0.003096 Calomide + 0.003096 fe3 + 0.352233 L-Valine + 0.010648 Dianteisoheptadecanoylphosphatidylethanolamine + 0.003096 Sulfate + 0.003096 GSH + 0.003096 FAD + 0.025011 Bactoprenyl diphosphate + 0.025011 Peptidoglycan polymer (n subunits) + 0.010648 Diisoheptadecanoylphosphatidylethanolamine + 0.003096 Heme + 0.003096 Mn2+ + 0.003096 Spermidine + 0.003096 Cl- + 0.003096 2-Demethylmenaquinone 8 + 0.025011 core oligosaccharide lipid A + 0.003096 Ca2+ + 0.003096 K+ + 0.003096 Siroheme => 0.484604 PPi + 40 H+ + 40 ADP + 39.9969 Phosphate + 0.025011 Peptidoglycan polymer (n-1 subunits) + 0.003096 apo-ACP + 0.003096 Cobinamide + 0.003096 Dimethylbenzimidazole + Biomass